A KEGG organism pathway
Organism: Streptomyces sp. HU2014 (Prokaryotes > Bacteria > Actinomycetota > Streptomyces)
Projected from a reference pathway through KEGG orthologs, so not all of it need apply to this organism.
Only part of this genome's gene assignments is listed here.

[Reaction sequence 1]
1. Pyruvate + Thiamin diphosphate => 2-(alpha-Hydroxyethyl)thiamine diphosphate. Pyruvate + Thiamin diphosphate <=> 2-(alpha-Hydroxyethyl)thiamine diphosphate + CO2 (R00014, EC 1.2.4.1). Catalysed by pyruvate dehydrogenase E1 component: aceE (M1P56_05505), aceE (M1P56_20245).
2. 2-(alpha-Hydroxyethyl)thiamine diphosphate + Enzyme N6-(lipoyl)lysine <=> [Dihydrolipoyllysine-residue acetyltransferase] S-acetyldihydrolipoyllysine + Thiamin diphosphate (R03270, EC 1.2.4.1). Catalysed by pyruvate dehydrogenase E1 component: aceE.
3. [Dihydrolipoyllysine-residue acetyltransferase] S-acetyldihydrolipoyllysine <=> Acetyl-CoA + Enzyme N6-(dihydrolipoyl)lysine. Acetyl-CoA + Enzyme N6-(dihydrolipoyl)lysine <=> CoA + [Dihydrolipoyllysine-residue acetyltransferase] S-acetyldihydrolipoyllysine (R02569, EC 2.3.1.12). Catalysed by pyruvate dehydrogenase E2 component (dihydrolipoyllysine-residue acetyltransferase): sucB (M1P56_06290).
- Alternative to steps 1-3: Pyruvate => Acetyl-CoA. Pyruvate + CoA + NAD+ <=> Acetyl-CoA + CO2 + NADH + H+ (R00209, EC 1.2.1.104). Catalysed by pyruvate dehydrogenase E1 component: aceE; dihydrolipoyl dehydrogenase: lpdA (M1P56_06295), lpdA (M1P56_24225); pyruvate dehydrogenase E2 component (dihydrolipoyllysine-residue acetyltransferase): sucB. Alternatively: 2 Reduced ferredoxin + Acetyl-CoA + CO2 + 2 H+ <=> 2 Oxidized ferredoxin + Pyruvate + CoA (R01196, EC 1.2.7.11). Catalysed by 2-oxoglutarate/2-oxoacid ferredoxin oxidoreductase subunit alpha: M1P56_00915.
4. Enzyme N6-(dihydrolipoyl)lysine <=> Enzyme N6-(lipoyl)lysine. Enzyme N6-(dihydrolipoyl)lysine + NAD+ <=> Enzyme N6-(lipoyl)lysine + NADH + H+ (R07618, EC 1.8.1.4). Catalysed by dihydrolipoyl dehydrogenase: lpdA.

[Reaction sequence 2 (genes listed for only part of it)]
1. Phosphoenolpyruvate => Oxaloacetate. Orthophosphate + Oxaloacetate <=> H2O + Phosphoenolpyruvate + CO2 (R00345, EC 4.1.1.31). Catalysed by phosphoenolpyruvate carboxylase: ppc (M1P56_02390).
2. Oxaloacetate <=> (S)-Malate. Reaction R00343.
3. (S)-Malate <=> Pyruvate + CO2. Reaction R00216.
4. Pyruvate <=> Phosphoenolpyruvate. ATP + Pyruvate + Orthophosphate <=> AMP + Phosphoenolpyruvate + Diphosphate (R00206, EC 2.7.9.1). Catalysed by pyruvate, orthophosphate dikinase: ppdK (M1P56_05180).

[Further reactions]
- Acetyl-CoA <=> Acetyl phosphate. Acetyl-CoA + Orthophosphate <=> CoA + Acetyl phosphate (R00230, EC 2.3.1.8). Catalysed by phosphate acetyltransferase: pta (M1P56_27470).
- Phosphoenolpyruvate => Pyruvate. ATP + Pyruvate <=> ADP + Phosphoenolpyruvate (R00200, EC 2.7.1.40). Catalysed by pyruvate kinase: pyk (M1P56_07100), pyk (M1P56_27480).
- Acetyl-CoA => Acetoacetyl-CoA. 2 Acetyl-CoA <=> CoA + Acetoacetyl-CoA (R00238, EC 2.3.1.9). Catalysed by acetyl-CoA C-acetyltransferase: M1P56_22705.
- Acetyl-CoA => (S)-Malate. (S)-Malate + CoA <=> Acetyl-CoA + H2O + Glyoxylate (R00472, EC 2.3.3.9). Catalysed by malate synthase: aceB (M1P56_13815), aceB (M1P56_23745).
- Acetyl-CoA => alpha-Isopropylmalate. alpha-Isopropylmalate + CoA <=> Acetyl-CoA + 3-Methyl-2-oxobutanoic acid + H2O (R01213, EC 2.3.3.13). Catalysed by 2-isopropylmalate synthase: leuA (M1P56_05055), cimA (M1P56_26905).
- Phosphoenolpyruvate => Pyruvate. Nucleoside triphosphate + Pyruvate <=> NDP + Phosphoenolpyruvate (R02320, EC 2.7.1.40). Catalysed by pyruvate kinase: pyk.
- Oxaloacetate <=> Phosphoenolpyruvate. GTP + Oxaloacetate <=> GDP + Phosphoenolpyruvate + CO2 (R00431, EC 4.1.1.32). Catalysed by phosphoenolpyruvate carboxykinase (GTP): M1P56_29445.
- Oxaloacetate <=> Phosphoenolpyruvate. ITP + Oxaloacetate <=> IDP + Phosphoenolpyruvate + CO2 (R00726, EC 4.1.1.32). Catalysed by phosphoenolpyruvate carboxykinase (GTP): M1P56_29445.
- Acetaldehyde <=> Acetate. Acetaldehyde + NADP+ + H2O <=> Acetate + NADPH + H+ (R00711, EC 1.2.1.-). Catalysed by aldehyde dehydrogenase: M1P56_10180.

Name of this pathway: Pyruvate metabolism - Streptomyces sp. HU2014
KEGG pathway sthu00620
Class: Metabolism > Carbohydrate metabolism

[Modules complete in this genome]
- Phosphate acetyltransferase-acetate kinase pathway, acetyl-CoA => acetate (M00579)
- Pyruvate oxidation, pyruvate => acetyl-CoA (M00307)
